One subsystem of v4.1.2 (Halion1/dFBA-Y.lipo), a genome-scale metabolic model of Yarrowia lipolytica: 138 reactions and 97 genes (part 1 of 2).

1. 2-deoxy-D-arabino-heptulosonate 7-phosphate synthetase, EC 2.5.1.54
   D-erythrose 4-phosphate + H2O + phosphoenolpyruvate -> 7-phospho-2-dehydro-3-deoxy-D-arabino-heptonic acid + phosphate  (mitochondrion)
   Genes: YALI0B20020g or YALI0C06952g

2. 2-methylcitrate synthase, EC 2.3.3.1
   H2O + oxaloacetate + propionyl-CoA -> 2-methylcitrate + CoA + H+  (mitochondrion)
   Genes: YALI0E00638g or YALI0E02684g
   Evidence: PMID 16332871

3. 2-oxo-4-methyl-3-carboxypentanoate decarboxylation, EC 2.6.1.42
   (2S)-2-isopropyl-3-oxosuccinate + H+ -> 4-methyl-2-oxopentanoate + CO2  (mitochondrion)
   Genes: YALI0D01265g
   Note: Reaction included due to orthology and bidirectional BLAST with S. cerevisiae gene, added by getModelFromHomology

4. leucine transaminase, EC 2.6.1.42
   2-oxoglutarate + L-leucine <-> 4-methyl-2-oxopentanoate + L-glutamate  (mitochondrion)
   Genes: YALI0D01265g
   Evidence: PMID 8798704
   Note: Reaction included due to orthology and bidirectional BLAST with S. cerevisiae gene, added by getModelFromHomology

5. acteylornithine transaminase, EC 2.6.1.11
   2-acetamido-5-oxopentanoate + L-glutamate -> 2-oxoglutarate + N(2)-acetyl-L-ornithine  (mitochondrion)
   Genes: YALI0D22847g
   Note: Reaction included due to orthology and bidirectional BLAST with S. cerevisiae gene, added by getModelFromHomology

6. isoleucine transaminase, EC 2.6.1.42
   2-oxoglutarate + L-isoleucine <-> (S)-3-methyl-2-oxopentanoate + L-glutamate  (mitochondrion)
   Genes: YALI0D01265g
   Evidence: PMID 8798704
   Note: Reaction included due to orthology and bidirectional BLAST with S. cerevisiae gene, added by getModelFromHomology

7. aspartate transaminase, EC 2.6.1.1
   L-glutamate + oxaloacetate -> 2-oxoglutarate + L-aspartate  (mitochondrion)
   Genes: YALI0B02178g or YALI0F29337g
   Evidence: PMID 1482685
   Note: Reaction included due to orthology with S. cerevisiae gene

8. L-alanine transaminase, EC 2.6.1.2
   2-oxoglutarate + L-alanine <-> L-glutamate + pyruvate  (mitochondrion)
   Genes: YALI0D06325g
   Note: Reaction included due to orthology and bidirectional BLAST with S. cerevisiae gene, added by getModelFromHomology

9. N-acteylglutamate synthase, EC 2.3.1.1, 2.3.1.35
   acetyl-CoA + L-glutamate -> CoA + H+ + N-acetyl-L-glutamate  (mitochondrion)
   Genes: YALI0E13057g
   Note: Reaction included due to bidirectional BLAST with S. cerevisiae gene, added by getModelFromHomology

10. acetylglutamate kinase, EC 1.2.1.38, 2.7.2.8
   ATP + N-acetyl-L-glutamate -> ADP + N-acetyl-L-gamma-glutamyl phosphate  (mitochondrion)
   Genes: YALI0B17666g
   Note: Reaction included due to orthology and bidirectional BLAST with S. cerevisiae gene, added by getModelFromHomology

11. N-acetyl-g-glutamyl-phosphate reductase, EC 1.2.1.38, 2.7.2.8
   H+ + N-acetyl-L-gamma-glutamyl phosphate + NADPH -> 2-acetamido-5-oxopentanoate + NADP(+) + phosphate  (mitochondrion)
   Genes: YALI0B17666g
   Note: Reaction included due to orthology and bidirectional BLAST with S. cerevisiae gene, added by getModelFromHomology

12. isocitrate dehydrogenase, EC 1.1.1.42
   isocitrate + NADP(+) -> 2-oxoglutarate + CO2 + NADPH  (mitochondrion)
   Genes: YALI0F04095g
   Evidence: PMID 1989987, 8099357
   Note: Reaction included due to bidirectional BLAST with S. cerevisiae gene, added by getModelFromHomology

13. L-erythro-4-hydroxyglutamate:2-oxoglutarate aminotransferase, EC 2.6.1.1
   2-oxoglutarate + erythro-4-hydroxy-L-glutamic acid -> L-glutamate + 4-hydroxy-2-oxoglutarate  (mitochondrion)
   Genes: YALI0B02178g or YALI0F29337g
   Note: Reaction included due to orthology with S. cerevisiae gene

14. ornithine transacetylase, EC 2.3.1.1, 2.3.1.35
   L-glutamate + N(2)-acetyl-L-ornithine -> N-acetyl-L-glutamate + ornithine  (mitochondrion)
   Genes: YALI0E13057g
   Note: Reaction included due to bidirectional BLAST with S. cerevisiae gene, added by getModelFromHomology

15. valine transaminase, mitochondiral, EC 2.6.1.42
   2-oxoglutarate + L-valine <-> 3-methyl-2-oxobutanoate + L-glutamate  (mitochondrion)
   Genes: YALI0D01265g
   Evidence: PMID 9748245
   Note: Reaction included due to orthology and bidirectional BLAST with S. cerevisiae gene, added by getModelFromHomology

16. 2-isopropylmalate synthase, EC 2.3.3.13
   3-methyl-2-oxobutanoate + acetyl-CoA + H2O -> CoA + H+ + 2-isopropylmalate  (mitochondrion)
   Genes: YALI0B07447g
   Evidence: PMID 6090272
   Note: Reaction included due to bidirectional BLAST with S. cerevisiae gene, added by getModelFromHomology

17. homocitrate synthase, EC 2.3.3.14
   2-oxoglutarate + acetyl-CoA + H2O -> CoA + H+ + homocitrate  (mitochondrion)
   Genes: YALI0F31075g
   Note: Reaction included due to orthology and bidirectional BLAST with S. cerevisiae gene, added by getModelFromHomology

18. 2-methylcitrate dehydratase, EC 4.2.1.36
   homocitrate <-> but-1-ene-1,2,4-tricarboxylic acid + H2O  (mitochondrion)
   Genes: YALI0E02728g
   Evidence: PMID 5908136
   Note: Reaction included due to orthology and bidirectional BLAST with S. cerevisiae gene, added by getModelFromHomology

19. homoacontinate hydratase, EC 4.2.1.36
   but-1-ene-1,2,4-tricarboxylic acid + H2O <-> homoisocitrate  (mitochondrion)
   Genes: YALI0E02728g
   Evidence: PMID 2507177
   Note: Reaction included due to orthology and bidirectional BLAST with S. cerevisiae gene, added by getModelFromHomology

20. homoisocitrate dehydrogenase, EC 1.1.1.87
   homoisocitrate + NAD -> 2-oxoadipic acid + CO2 + H+ + NADH  (mitochondrion)
   Genes: YALI0D10593g
   Evidence: PMID 10714900
   Note: Reaction included due to orthology and bidirectional BLAST with S. cerevisiae gene, added by getModelFromHomology

21. 2-aceto-2-hydroxybutanoate synthase, EC 2.2.1.6
   2-oxobutanoate + H+ + pyruvate -> (S)-2-acetyl-2-hydroxybutanoate + CO2  (mitochondrion)
   Genes: YALI0C00253g or (YALI0C09636g and YALI0C00253g)
   Evidence: PMID 8972574
   Note: Reaction included due to orthology and bidirectional BLAST with S. cerevisiae gene, added by getModelFromHomology, manual curated grRules

22. ketol-acid reductoisomerase (2-aceto-2-hydroxybutanoate), EC 1.1.1.86
   (S)-2-acetyl-2-hydroxybutanoate + H+ + NADPH -> (2R,3R)-2,3-dihydroxy-3-methylpentanoate + NADP(+)  (mitochondrion)
   Genes: YALI0D03135g
   Evidence: PMID 3027658
   Note: Reaction included due to orthology and bidirectional BLAST with S. cerevisiae gene, added by getModelFromHomology

23. dihydroxy-acid dehydratase (2,3-dihydroxy-3-methylpentanoate), EC 4.2.1.9
   (2R,3R)-2,3-dihydroxy-3-methylpentanoate -> (S)-3-methyl-2-oxopentanoate + H2O  (mitochondrion)
   Genes: YALI0C23408g
   Evidence: PMID 14576278
   Note: Reaction included due to orthology and bidirectional BLAST with S. cerevisiae gene, added by getModelFromHomology

24. acetolactate synthase, EC 2.2.1.6
   H+ + 2 pyruvate -> 2-acetyllactic acid + CO2  (mitochondrion)
   Genes: YALI0C00253g or (YALI0C09636g and YALI0C00253g)
   Evidence: PMID 8972574
   Note: Reaction included due to orthology and bidirectional BLAST with S. cerevisiae gene, added by getModelFromHomology, manual curated grRules

25. acetohydroxy acid isomeroreductase, EC 1.1.1.86
   2-acetyllactic acid + H+ + NADPH -> (R)-2,3-dihydroxy-3-methylbutanoate + NADP(+)  (mitochondrion)
   Genes: YALI0D03135g
   Evidence: PMID 8972574
   Note: Reaction included due to orthology and bidirectional BLAST with S. cerevisiae gene, added by getModelFromHomology

26. dihydroxy-acid dehydratase (2,3-dihydroxy-3-methylbutanoate), EC 4.2.1.9
   (R)-2,3-dihydroxy-3-methylbutanoate -> 3-methyl-2-oxobutanoate + H2O  (mitochondrion)
   Genes: YALI0C23408g
   Evidence: PMID 14576278
   Note: Reaction included due to orthology and bidirectional BLAST with S. cerevisiae gene, added by getModelFromHomology

27. 3-isopropylmalate dehydratase, EC 4.2.1.33
   (2R,3S)-3-isopropylmalate <-> 2-isopropylmaleic acid + H2O  (cytoplasm)
   Genes: YALI0B01364g
   Evidence: PMID 3071717
   Note: Reaction included due to orthology and bidirectional BLAST with S. cerevisiae gene, added by getModelFromHomology

28. 2-isopropylmalate hydratase, EC 4.2.1.33
   2-isopropylmaleic acid + H2O <-> 2-isopropylmalate  (cytoplasm)
   Genes: YALI0B01364g
   Evidence: PMID 3071717
   Note: Reaction included due to orthology and bidirectional BLAST with S. cerevisiae gene, added by getModelFromHomology

29. 3-isopropylmalate dehydrogenase, EC 1.1.1.85
   (2R,3S)-3-isopropylmalate + NAD -> (2S)-2-isopropyl-3-oxosuccinate + H+ + NADH  (cytoplasm)
   Genes: YALI0C00407g
   Evidence: PMID 6297759
   Note: Identified by MENECO to produce biomass components

30. 2-oxo-4-methyl-3-carboxypentanoate decarboxylation, EC 2.6.1.42
   (2S)-2-isopropyl-3-oxosuccinate + H+ -> 4-methyl-2-oxopentanoate + CO2  (cytoplasm)
   Genes: YALI0F19910g
   Note: Reaction included due to orthology and bidirectional BLAST with S. cerevisiae gene, added by getModelFromHomology

31. leucine transaminase, EC 2.6.1.42
   2-oxoglutarate + L-leucine <-> 4-methyl-2-oxopentanoate + L-glutamate  (cytoplasm)
   Genes: YALI0F19910g
   Evidence: PMID 9748245
   Note: Reaction included due to orthology and bidirectional BLAST with S. cerevisiae gene, added by getModelFromHomology

32. 2-aminoadipate transaminase, EC 2.6.1.39, 2.6.1.57, 2.6.1.7
   2-oxoadipic acid + L-glutamate <-> 2-oxoglutarate + L-2-aminoadipate  (cytoplasm)
   Genes: YALI0E08360g or YALI0E20977g or YALI0E28787g
   Evidence: PMID 10714900, 19342587
   Note: Reaction included due to orthology and bidirectional BLAST with S. cerevisiae gene, added by getModelFromHomology

33. aspartate transaminase, EC 2.6.1.1
   2-oxoglutarate + L-aspartate <-> L-glutamate + oxaloacetate  (cytoplasm)
   Genes: YALI0B02178g or YALI0F29337g
   Evidence: PMID 1859361
   Note: Reaction included due to bidirectional BLAST with S. cerevisiae gene, added by getModelFromHomology

34. glutamate 5-kinase, EC 2.7.2.11
   ATP + L-glutamate -> ADP + L-gamma-glutamyl phosphate  (cytoplasm)
   Genes: YALI0A19206g
   Note: Reaction included due to orthology and bidirectional BLAST with S. cerevisiae gene, added by getModelFromHomology

35. glutamate-5-semialdehyde dehydrogenase, EC 1.2.1.41
   H+ + L-gamma-glutamyl phosphate + NADPH -> L-glutamic 5-semialdehyde + NADP(+) + phosphate  (cytoplasm)
   Genes: YALI0E30481g
   Note: Reaction included due to orthology and bidirectional BLAST with S. cerevisiae gene, added by getModelFromHomology

36. isocitrate dehydrogenase (NADP), EC 1.1.1.42
   isocitrate + NADP(+) -> 2-oxoglutarate + CO2 + NADPH  (cytoplasm)
   Genes: YALI0F04095g
   Evidence: PMID 9175438
   Note: Reaction included due to orthology and bidirectional BLAST with S. cerevisiae gene, added by getModelFromHomology

37. glutamate synthase (NADH2), EC 1.4.1.14
   2-oxoglutarate + H+ + L-glutamine + NADH -> 2 L-glutamate + NAD  (cytoplasm)
   Genes: YALI0B19998g
   Evidence: PMID 9657994
   Note: Reaction included due to orthology and bidirectional BLAST with S. cerevisiae gene, added by getModelFromHomology

38. glutamine synthetase, EC 6.3.1.2
   ammonium + ATP + L-glutamate -> ADP + H+ + L-glutamine + phosphate  (cytoplasm)
   Genes: YALI0F00506g
   Evidence: PMID 9611819
   Note: Reaction included due to bidirectional BLAST with S. cerevisiae gene, added by getModelFromHomology

39. anthranilate synthase, EC 4.1.3.27
   chorismate + L-glutamine -> anthranilate + H+ + L-glutamate + pyruvate  (cytoplasm)
   Genes: YALI0E14751g and YALI0D11110g
   Evidence: PMID 8001582
   Note: Reaction included due to orthology and bidirectional BLAST with S. cerevisiae gene, added by getModelFromHomology

40. anthranilate phosphoribosyltransferase, EC 2.4.2.18
   anthranilate + PRPP -> diphosphate + N-(5-phospho-beta-D-ribosyl)anthranilate  (cytoplasm)
   Genes: YALI0D27170g
   Note: Reaction included due to orthology and bidirectional BLAST with S. cerevisiae gene, added by getModelFromHomology

41. phosphoribosylanthranilate isomerase, EC 5.3.1.24
   N-(5-phospho-beta-D-ribosyl)anthranilate -> 1-(2-carboxyphenylamino)-1-deoxy-D-ribulose 5-phosphate  (cytoplasm)
   Genes: YALI0B07667g
   Evidence: PMID 348687
   Note: Reaction included due to bidirectional BLAST with S. cerevisiae gene, added by getModelFromHomology

42. indole-3-glycerol-phosphate synthase, EC 4.1.1.48, 4.1.3.27
   1-(2-carboxyphenylamino)-1-deoxy-D-ribulose 5-phosphate + H+ -> 1-C-(indol-3-yl)glycerol 3-phosphate + CO2 + H2O  (cytoplasm)
   Genes: YALI0D11110g
   Evidence: PMID 6323449
   Note: Reaction included due to orthology and bidirectional BLAST with S. cerevisiae gene, added by getModelFromHomology

43. tryptophan synthase (indoleglycerol phosphate), EC 4.2.1.20
   1-C-(indol-3-yl)glycerol 3-phosphate + L-serine -> glyceraldehyde 3-phosphate + H2O + L-tryptophan  (cytoplasm)
   Genes: YALI0F24893g
   Evidence: PMID 6342605
   Note: Reaction included due to orthology and bidirectional BLAST with S. cerevisiae gene, added by getModelFromHomology

44. fructose-bisphosphate aldolase, EC 4.1.2.13
   D-fructose 1,6-bisphosphate <-> dihydroxyacetone phosphate + glyceraldehyde 3-phosphate  (cytoplasm)
   Genes: YALI0E26004g
   Evidence: PMID 8435847
   Note: Reaction included due to orthology and bidirectional BLAST with S. cerevisiae gene, added by getModelFromHomology

45. D-fructose 1-phosphate D-glyceraldehyde-3-phosphate-lyase, EC 4.1.2.13
   D-fructose 1-phosphate <-> D-glyceraldehyde + dihydroxyacetone phosphate  (cytoplasm)
   Genes: YALI0E26004g
   Note: Reaction included due to orthology and bidirectional BLAST with S. cerevisiae gene, added by getModelFromHomology

46. sedoheptulose 1,7-bisphosphate D-glyceraldehyde-3-phosphate-lyase, EC 4.1.2.13
   sedoheptulose 1,7-bisphosphate <-> D-erythrose 4-phosphate + dihydroxyacetone phosphate  (cytoplasm)
   Genes: YALI0E26004g
   Note: Reaction included due to orthology and bidirectional BLAST with S. cerevisiae gene, added by getModelFromHomology

47. 3-deoxy-D-arabino-heptulosonate 7-phosphate synthetase, EC 2.5.1.54
   D-erythrose 4-phosphate + H2O + phosphoenolpyruvate -> 7-phospho-2-dehydro-3-deoxy-D-arabino-heptonic acid + phosphate  (cytoplasm)
   Genes: YALI0B20020g or YALI0C06952g
   Evidence: PMID 2880280
   Note: Reaction included due to orthology and bidirectional BLAST with S. cerevisiae gene, added by getModelFromHomology

48. 3-dehydroquinate synthase, EC 1.1.1.25, 2.5.1.19, 2.7.1.71, 4.2.1.10, 4.2.3.4
   7-phospho-2-dehydro-3-deoxy-D-arabino-heptonic acid -> 3-dehydroquinate + phosphate  (cytoplasm)
   Genes: YALI0F12639g
   Evidence: PMID 6355828
   Note: Reaction included due to orthology and bidirectional BLAST with S. cerevisiae gene, added by getModelFromHomology

49. 3-dehydroquinate dehydratase, EC 1.1.1.25, 2.5.1.19, 2.7.1.71, 4.2.1.10, 4.2.3.4
   3-dehydroquinate -> 3-dehydroshikimate + H2O  (cytoplasm)
   Genes: YALI0F12639g
   Note: Reaction included due to orthology and bidirectional BLAST with S. cerevisiae gene, added by getModelFromHomology

50. shikimate dehydrogenase, EC 1.1.1.25, 2.5.1.19, 2.7.1.71, 4.2.1.10, 4.2.3.4
   3-dehydroshikimate + H+ + NADPH -> NADP(+) + shikimate  (cytoplasm)
   Genes: YALI0F12639g
   Evidence: PMID 6355828
   Note: Reaction included due to orthology and bidirectional BLAST with S. cerevisiae gene, added by getModelFromHomology

51. shikimate kinase, EC 1.1.1.25, 2.5.1.19, 2.7.1.71, 4.2.1.10, 4.2.3.4
   ATP + shikimate -> 3-phosphoshikimic acid + ADP + H+  (cytoplasm)
   Genes: YALI0F12639g
   Evidence: PMID 6355828
   Note: Reaction included due to orthology and bidirectional BLAST with S. cerevisiae gene, added by getModelFromHomology

52. 3-phosphoshikimate 1-carboxyvinyltransferase, EC 1.1.1.25, 2.5.1.19, 2.7.1.71, 4.2.1.10, 4.2.3.4
   3-phosphoshikimic acid + phosphoenolpyruvate -> 5-O-(1-carboxyvinyl)-3-phosphoshikimic acid + phosphate  (cytoplasm)
   Genes: YALI0F12639g
   Evidence: PMID 6355828
   Note: Reaction included due to orthology and bidirectional BLAST with S. cerevisiae gene, added by getModelFromHomology

53. chorismate synthase, EC 4.2.3.5
   5-O-(1-carboxyvinyl)-3-phosphoshikimic acid -> chorismate + phosphate  (cytoplasm)
   Genes: YALI0D17930g
   Evidence: PMID 8971708
   Note: Reaction included due to orthology and bidirectional BLAST with S. cerevisiae gene, added by getModelFromHomology

54. chorismate mutase, EC 5.4.99.5
   chorismate -> prephenate  (cytoplasm)
   Genes: YALI0E17479g
   Evidence: PMID 3027508
   Note: Reaction included due to orthology and bidirectional BLAST with S. cerevisiae gene, added by getModelFromHomology

55. prephenate dehydratase, EC 4.2.1.51
   H+ + prephenate -> CO2 + H2O + keto-phenylpyruvate  (cytoplasm)
   Genes: YALI0B17336g
   Evidence: PMID 7502583
   Note: Reaction included due to orthology with S. cerevisiae gene, added by getModelFromHomology

56. phenylalanine transaminase, EC 2.6.1.39, 2.6.1.57
   2-oxoglutarate + L-phenylalanine <-> keto-phenylpyruvate + L-glutamate  (cytoplasm)
   Genes: YALI0E20977g
   Evidence: PMID 9491082, 9491083
   Note: Reaction included due to orthology and bidirectional BLAST with S. cerevisiae gene, added by getModelFromHomology

57. histidinol-phosphate transaminase, EC 2.6.1.9
   3-(imidazol-4-yl)-2-oxopropyl dihydrogen phosphate + L-glutamate -> 2-oxoglutarate + L-histidinol phosphate  (cytoplasm)
   Genes: YALI0E01254g
   Note: Reaction included due to orthology and bidirectional BLAST with S. cerevisiae gene, added by getModelFromHomology

58. isoleucine transaminase, EC 2.6.1.42
   2-oxoglutarate + L-isoleucine <-> (S)-3-methyl-2-oxopentanoate + L-glutamate  (cytoplasm)
   Genes: YALI0F19910g
   Evidence: PMID 8798704
   Note: Reaction included due to orthology and bidirectional BLAST with S. cerevisiae gene, added by getModelFromHomology

59. phosphoserine transaminase, EC 2.6.1.52
   3-phospho-hydroxypyruvate + L-glutamate -> 2-oxoglutarate + 3-phospho-serine  (cytoplasm)
   Genes: YALI0F06468g
   Evidence: PMID 8017107
   Note: Reaction included due to orthology and bidirectional BLAST with S. cerevisiae gene, added by getModelFromHomology

60. L-erythro-4-hydroxyglutamate:2-oxoglutarate aminotransferase, EC 2.6.1.1
   2-oxoglutarate + erythro-4-hydroxy-L-glutamic acid -> L-glutamate + 4-hydroxy-2-oxoglutarate  (cytoplasm)
   Genes: YALI0B02178g or YALI0F29337g
   Note: Reaction included due to bidirectional BLAST with S. cerevisiae gene, added by getModelFromHomology

61. saccharopine dehydrogenase (NADP, L-glutamate forming), EC 1.5.1.10
   H+ + L-allysine + L-glutamate + NADPH -> H2O + L-saccharopine + NADP(+)  (cytoplasm)
   Genes: YALI0D22891g
   Evidence: PMID 3123231
   Note: Reaction included due to orthology and bidirectional BLAST with S. cerevisiae gene, added by getModelFromHomology

62. saccharopine dehydrogenase (NAD, L-lysine forming), EC 1.5.1.7
   H2O + L-saccharopine + NAD -> 2-oxoglutarate + H+ + L-lysine + NADH  (cytoplasm)
   Genes: YALI0B15444g
   Evidence: PMID 3928261
   Note: Reaction included due to orthology and bidirectional BLAST with S. cerevisiae gene, added by getModelFromHomology

63. tryptophan transaminase, EC 2.6.1.39, 2.6.1.57
   2-oxoglutarate + L-tryptophan -> indole-3-pyruvate + L-glutamate  (cytoplasm)
   Genes: YALI0E20977g
   Evidence: PMID 9491082, 9491083
   Note: Reaction included due to orthology and bidirectional BLAST with S. cerevisiae gene, added by getModelFromHomology

64. tyrosine transaminase, EC 2.6.1.39, 2.6.1.57
   3-(4-hydroxyphenyl)pyruvate + L-glutamate <-> 2-oxoglutarate + L-tyrosine  (cytoplasm)
   Genes: YALI0E20977g
   Evidence: PMID 9491082, 9491083
   Note: Reaction included due to orthology and bidirectional BLAST with S. cerevisiae gene, added by getModelFromHomology

65. valine transaminase, EC 2.6.1.42
   2-oxoglutarate + L-valine <-> 3-methyl-2-oxobutanoate + L-glutamate  (cytoplasm)
   Genes: YALI0F19910g
   Evidence: PMID 9748245
   Note: Reaction included due to orthology and bidirectional BLAST with S. cerevisiae gene, added by getModelFromHomology

66. 2-isopropylmalate synthase, EC 2.3.3.13
   3-methyl-2-oxobutanoate + acetyl-CoA + H2O -> 2-isopropylmalate + CoA + H+  (cytoplasm)
   Genes: YALI0B07447g
   Evidence: PMID 6090272
   Note: Reaction included due to bidirectional BLAST with S. cerevisiae gene, added by getModelFromHomology

67. phosphoserine phosphatase (L-serine), EC 3.1.3.3
   3-phospho-serine + H2O -> L-serine + phosphate  (cytoplasm)
   Genes: YALI0B20438g
   Evidence: PMID 1326413
   Note: Reaction included due to orthology and bidirectional BLAST with S. cerevisiae gene, added by getModelFromHomology

Subsystem: Biosynthesis of amino acids